(5Z)-dodecenoate biosynthesis II in an organism or community that the file does not name
Subsystem of C_difficile_630 (cumbof/muODE), a genome-scale metabolic model of an organism or community that the file does not name. It holds 80 reactions and 10 genes.

- H+ + NADH + (2E)-Dodecenoyl-[acp] → NAD + Dodecanoyl-ACP in the cytosol. Dodecanoyl-[acyl-carrier protein]:malonyl-CoA C-acyltransferase(decarboxylating, oxoacyl- and enoyl-reducing) (EC 1.3.1.9), encoded by NC_009089_1_1212 or NC_009089_1_2950 or NC_009089_1_815.
- H+ + Dodecanoyl-ACP + Malonyl-acyl-carrierprotein- → CO2 + 3-oxotetradecanoyl-acp + ACP in the cytosol. dodecanoyl-[acyl-carrier-protein]:malonyl-[acyl-carrier-protein] C-acyltransferase (decarboxylating) (EC 2.3.1.180), encoded by NC_009089_1_1211 or NC_009089_1_1214 or NC_009089_1_1216 or NC_009089_1_2950 or NC_009089_1_815.
- NADP + HMA ⇌ H+ + NADPH + 3-oxotetradecanoyl-acp in the cytosol. (3R)-3-Hydroxytetradecanoyl-[acyl-carrier-protein]:NADP+ oxidoreductase (EC 1.1.1.100), encoded by NC_009089_1_1214 or NC_009089_1_2950 or NC_009089_1_815.
- (R)-3-Hydroxybutanoyl-[acyl-carrier protein] → H2O + But-2-enoyl-[acyl-carrier protein] in the cytosol. (3R)-3-Hydroxybutanoyl-[acyl-carrier-protein] hydro-lyase (EC 4.2.1.59), encoded by NC_009089_1_138.
- H+ + NADH + But-2-enoyl-[acyl-carrier protein] → NAD + Butyryl-ACP in the cytosol. Butyryl-[acyl-carrier protein]:malonyl-CoA C-acyltransferase(decarboxylating, oxoacyl- and enoyl-reducing) (EC 1.3.1.9), encoded by NC_009089_1_1212 or NC_009089_1_2950 or NC_009089_1_815.
- H+ + Butyryl-ACP + Malonyl-acyl-carrierprotein- → CO2 + 3-Oxohexanoyl-[acp] + ACP in the cytosol. butyryl-[acyl-carrier protein]:malonyl-[acyl-carrier-protein] C-acyltransferase (decarboxylating) (EC 2.3.1.180), encoded by NC_009089_1_1211 or NC_009089_1_1214 or NC_009089_1_1216 or NC_009089_1_2950 or NC_009089_1_815.
- NADP + D-3-Hydroxyhexanoyl-[acp] ⇌ H+ + NADPH + 3-Oxohexanoyl-[acp] in the cytosol. (3R)-3-Hydroxyhexanoyl-[acyl-carrier-protein]:NADP+ oxidoreductase (EC 1.1.1.100), encoded by NC_009089_1_1214 or NC_009089_1_2950 or NC_009089_1_815.
- (R)-3-Hydroxyacyl-[acyl-carrier protein] ⇌ H2O + But-2-enoyl-[acyl-carrier protein] in the cytosol. 3-hydroxyacyl-[acyl-carrier-protein] dehydratase (n-C4:0) (EC 4.2.1.59), encoded by NC_009089_1_138.
- D-3-Hydroxyhexanoyl-[acp] ⇌ H2O + (2E)-Hexenoyl-[acp] in the cytosol. (3R)-3-Hydroxybutanoyl-[acyl-carrier-protein] hydro-lyase (EC 4.2.1.59), encoded by NC_009089_1_1214 or NC_009089_1_138 or NC_009089_1_2950 or NC_009089_1_815.
- H+ + NADH + (2E)-Hexenoyl-[acp] → NAD + Hexanoyl-ACP in the cytosol. Hexanoyl-[acyl-carrier protein]:malonyl-CoA C-acyltransferase(decarboxylating, oxoacyl- and enoyl-reducing) (EC 1.3.1.9), encoded by NC_009089_1_1212 or NC_009089_1_2950 or NC_009089_1_815.
- H+ + Hexanoyl-ACP + Malonyl-acyl-carrierprotein- → CO2 + 3-oxooctanoyl-acp + ACP in the cytosol. hexanoyl-[acyl-carrier protein]:malonyl-[acyl-carrier-protein] C-acyltransferase (decarboxylating) (EC 2.3.1.180), encoded by NC_009089_1_1211 or NC_009089_1_1214 or NC_009089_1_1216 or NC_009089_1_2950 or NC_009089_1_815.
- NADP + (R)-3-Hydroxyoctanoyl-[acyl-carrier protein] ⇌ H+ + NADPH + 3-oxooctanoyl-acp in the cytosol. (3R)-3-Hydroxyoctanoyl-[acyl-carrier-protein]:NADP+ oxidoreductase (EC 1.1.1.100), encoded by NC_009089_1_1214 or NC_009089_1_2950 or NC_009089_1_815.
- R-3-hydroxypalmitoyl-acyl-carrierprotein- ⇌ H2O + (2E)-Hexadecenoyl-[acp] in the cytosol. (3R)-3-Hydroxypalmitoyl-[acyl-carrier-protein] hydro-lyase (EC 4.2.1.59), encoded by NC_009089_1_1214 or NC_009089_1_138 or NC_009089_1_2950 or NC_009089_1_815.
- H+ + NADH + (2E)-Hexadecenoyl-[acp] → NAD + hexadecanoyl-acp in the cytosol. Hexadecanoyl-[acyl-carrier protein]:malonyl-CoA C-acyltransferase(decarboxylating, oxoacyl- and enoyl-reducing) (EC 1.3.1.9), encoded by NC_009089_1_1212 or NC_009089_1_2950 or NC_009089_1_815.
- H+ + NADH + (2E)-Hexadecenoyl-[acp] → NAD + Palmitoyl-ACP in the cytosol. trans hexadecenoyl-[acp] reductase (EC 1.3.1.9), encoded by NC_009089_1_1212.
- H+ + Malonyl-acyl-carrierprotein- + Palmitoyl-ACP → CO2 + ACP + 3-Oxooctadecanoyl-[acyl-carrier protein] in the cytosol. 3-oxoacyl-[acyl-carrier-protein] synthase (n-C18:0) (EC 2.3.1.179, 2.3.1.41), encoded by NC_009089_1_1216.
- H+ + NADPH + 3-Oxooctadecanoyl-[acyl-carrier protein] ⇌ NADP + R-3-Hydroxyoctadecanoyl-acyl-carrierprotein- in the cytosol. 3-oxoacyl-[acyl-carrier-protein] reductase (n-C18:0) (EC 1.1.1.100), encoded by NC_009089_1_1214.
- R-3-Hydroxyoctadecanoyl-acyl-carrierprotein- → H2O + trans-octadec-2-enoyl-[acyl-carrier protein] in the cytosol. 3-hydroxyacyl-[acyl-carrier-protein] dehydratase (n-C18:0) (EC 4.2.1.59), encoded by NC_009089_1_138.
- (R)-3-Hydroxyoctanoyl-[acyl-carrier protein] → H2O + (2E)-Octenoyl-[acp] in the cytosol. (3R)-3-Hydroxybutanoyl-[acyl-carrier-protein] hydro-lyase (EC 4.2.1.59), encoded by NC_009089_1_1214 or NC_009089_1_138 or NC_009089_1_2950 or NC_009089_1_815.
- H+ + NADH + (2E)-Octenoyl-[acp] → NAD + Octanoyl-ACP in the cytosol. Octanoyl-[acyl-carrier protein]:malonyl-CoA C-acyltransferase(decarboxylating, oxoacyl- and enoyl-reducing) (EC 1.3.1.9), encoded by NC_009089_1_1212 or NC_009089_1_2950 or NC_009089_1_815.
- H+ + Octanoyl-ACP + Malonyl-acyl-carrierprotein- → CO2 + 3-oxodecanoyl-acp + ACP in the cytosol. Octanoyl-[acyl-carrier protein]:malonyl-[acyl-carrier-protein] C-acyltransferase (decarboxylating) (EC 2.3.1.180), encoded by NC_009089_1_1211 or NC_009089_1_1214 or NC_009089_1_1216 or NC_009089_1_2950 or NC_009089_1_815.
- H+ + NADPH + 3-oxodecanoyl-acp → NADP + (R)-3-Hydroxydecanoyl-[acyl-carrier protein] in the cytosol. (3R)-3-Hydroxydecanoyl-[acyl-carrier-protein]:NADP+ oxidoreductase (EC 1.1.1.100), encoded by NC_009089_1_1214 or NC_009089_1_2950 or NC_009089_1_815.
- (R)-3-Hydroxydecanoyl-[acyl-carrier protein] ⇌ H2O + (2E)-Decenoyl-[acp] in the cytosol. (3R)-3-Hydroxybutanoyl-[acyl-carrier-protein] hydro-lyase (EC 4.2.1.59), encoded by NC_009089_1_1214 or NC_009089_1_138 or NC_009089_1_2950 or NC_009089_1_815.
- H+ + NADH + (2E)-Decenoyl-[acp] → NAD + Decanoyl-ACP in the cytosol. Decanoyl-[acyl-carrier protein]:malonyl-CoA C-acyltransferase(decarboxylating, oxoacyl- and enoyl-reducing) (EC 1.3.1.9), encoded by NC_009089_1_1212 or NC_009089_1_2950 or NC_009089_1_815.
- H+ + Decanoyl-ACP + Malonyl-acyl-carrierprotein- → CO2 + 3-oxododecanoyl-acp + ACP in the cytosol. Decanoyl-[acyl-carrier protein]:malonyl-[acyl-carrier-protein] C-acyltransferase (decarboxylating) (EC 2.3.1.180), encoded by NC_009089_1_1211 or NC_009089_1_1214 or NC_009089_1_1216 or NC_009089_1_2950 or NC_009089_1_815.
- NADP + D-3-Hydroxydodecanoyl-[acp] ⇌ H+ + NADPH + 3-oxododecanoyl-acp in the cytosol. (3R)-3-Hydroxydodecanoyl-[acyl-carrier-protein]:NADP+ oxidoreductase (EC 1.1.1.100), encoded by NC_009089_1_1214 or NC_009089_1_2950 or NC_009089_1_815.
- HMA ⇌ H2O + (2E)-Tetradecenoyl-[acp] in the cytosol. (3R)-3-Hydroxypalmitoyl-[acyl-carrier-protein] hydro-lyase (EC 4.2.1.59), encoded by NC_009089_1_1214 or NC_009089_1_138 or NC_009089_1_2950 or NC_009089_1_815.
- H+ + NADH + (2E)-Tetradecenoyl-[acp] → NAD + Myristoyl-ACP in the cytosol. Tetradecanoyl-[acyl-carrier protein]:malonyl-CoA C-acyltransferase(decarboxylating, oxoacyl- and enoyl-reducing) (EC 1.3.1.9), encoded by NC_009089_1_1212 or NC_009089_1_2950 or NC_009089_1_815.
- H+ + Myristoyl-ACP + Malonyl-acyl-carrierprotein- → CO2 + 3-oxohexadecanoyl-acp + ACP in the cytosol. Tetradecanoyl-[acyl-carrier protein]:malonyl-[acyl-carrier-protein] C-acyltransferase (decarboxylating) (EC 2.3.1.180), encoded by NC_009089_1_1211 or NC_009089_1_1214 or NC_009089_1_1216 or NC_009089_1_2950 or NC_009089_1_815.
- NADP + R-3-hydroxypalmitoyl-acyl-carrierprotein- ⇌ H+ + NADPH + 3-oxohexadecanoyl-acp in the cytosol. (3R)-3-Hydroxypalmitoyl-[acyl-carrier-protein]:NADP+ oxidoreductase (EC 1.1.1.100), encoded by NC_009089_1_1214 or NC_009089_1_2950 or NC_009089_1_815.
- NADP + (R)-3-Hydroxybutanoyl-[acyl-carrier protein] ⇌ H+ + NADPH + Acetoacetyl-ACP in the cytosol. (3R)-3-Hydroxybutanoyl-[acyl-carrier protein]:NADP+ oxidoreductase (EC 1.1.1.100), encoded by NC_009089_1_1214 or NC_009089_1_2950 or NC_009089_1_815.
- H+ + Malonyl-acyl-carrierprotein- + Acetyl-ACP → CO2 + Acetoacetyl-ACP + ACP in the cytosol. Acyl-[acyl-carrier-protein]:malonyl-[acyl-carrier-protein] C-acyltransferase (decarboxylating) (EC 2.3.1.180), encoded by NC_009089_1_1211 or NC_009089_1_1214 or NC_009089_1_1216 or NC_009089_1_2950 or NC_009089_1_815.
- H+ + NADPH + 4-methyl-3-oxo-hexanoyl-ACP ⇌ NADP + 4-methyl-3-hydroxy-hexanoyl-ACP in the cytosol. 4-methyl-3-oxo-hexanoyl-ACP:NADP+ oxidoreductase (EC 1.1.1.100), encoded by NC_009089_1_1214.
- H+ + NADPH + 6-methyl-3-oxo-octanoyl-ACP ⇌ NADP + 6-methyl-3-hydroxy-octanoyl-ACP in the cytosol. 6-methyl-3-oxo-octanoyl-ACP:NADP+ oxidoreductase (EC 1.1.1.100), encoded by NC_009089_1_1214.
- H+ + NADPH + 8-methyl-3-oxo-decanoyl-ACP ⇌ NADP + 8-methyl-3-hydroxy-decanoyl-ACP in the cytosol. 8-methyl-3-oxo-decanoyl-ACP:NADP+ oxidoreductase (EC 1.1.1.100), encoded by NC_009089_1_1214.
- H+ + NADPH + 10-methyl-3-oxo-dodecanoyl-ACP ⇌ NADP + 10-methyl-3-hydroxy-dodecanoyl-ACP in the cytosol. 10-methyl-3-oxo-dodecanoyl-ACP:NADP+ oxidoreductase (EC 1.1.1.100), encoded by NC_009089_1_1214.
- H+ + NADPH + 12-methyl-3-oxo-tetra-decanoyl-ACP ⇌ NADP + 12-methyl-3-hydroxy-tetra-decanoyl-ACP in the cytosol. 12-methyl-3-oxo-tetra-decanoyl-ACP:NADP+ oxidoreductase (EC 1.1.1.100), encoded by NC_009089_1_1214.
- H+ + NADPH + 14-methyl-3-oxo-hexa-decanoyl-ACP ⇌ NADP + 14-methyl-3-hydroxy-hexa-decanoyl-ACP in the cytosol. 14-methyl-3-oxo-hexa-decanoyl-ACP:NADP+ oxidoreductase (EC 1.1.1.100), encoded by NC_009089_1_1214.
- H+ + NADPH + 5-methyl-3-oxo-hexanoyl-ACP ⇌ NADP + 5-methyl-3-hydroxy-hexanoyl-ACP in the cytosol. 5-methyl-3-oxo-hexanoyl-ACP:NADP+ oxidoreductase (EC 1.1.1.100), encoded by NC_009089_1_1214.
- H+ + NADPH + 7-methyl-3-oxo-octanoyl-ACP ⇌ NADP + 7-methyl-3-hydroxy-octanoyl-ACP in the cytosol. 7-methyl-3-oxo-octanoyl-ACP:NADP+ oxidoreductase (EC 1.1.1.100), encoded by NC_009089_1_1214.
- H+ + NADPH + 9-methyl-3-oxo-decanoyl-ACP ⇌ NADP + 9-methyl-3-hydroxy-decanoyl-ACP in the cytosol. 9-methyl-3-oxo-decanoyl-ACP:NADP+ oxidoreductase (EC 1.1.1.100), encoded by NC_009089_1_1214.
- H+ + NADPH + 11-methyl-3-oxo-dodecanoyl-ACP ⇌ NADP + 11-methyl-3-hydroxy-dodecanoyl-ACP in the cytosol. 11-methyl-3-oxo-dodecanoyl-ACP:NADP+ oxidoreductase (EC 1.1.1.100), encoded by NC_009089_1_1214.
- H+ + NADPH + 13-methyl-3-oxo-tetra-decanoyl-ACP ⇌ NADP + 13-methyl-3-hydroxy-tetra-decanoyl-ACP in the cytosol. 13-methyl-3-oxo-tetra-decanoyl-ACP:NADP+ oxidoreductase (EC 1.1.1.100), encoded by NC_009089_1_1214.
- H+ + NADPH + 15-methyl-3-oxo-hexa-decanoyl-ACP ⇌ NADP + 15-methyl-3-hydroxy-hexa-decanoyl-ACP in the cytosol. 15-methyl-3-oxo-hexa-decanoyl-ACP:NADP+ oxidoreductase (EC 1.1.1.100), encoded by NC_009089_1_1214.
- H+ + NADPH + 4-methyl-3-oxo-pentanoyl-ACP ⇌ NADP + 4-methyl-3-hydroxy-pentanoyl-ACP in the cytosol. 4-methyl-3-oxo-pentanoyl-ACP:NADP+ oxidoreductase (EC 1.1.1.100), encoded by NC_009089_1_1214.
- H+ + NADPH + 6-methyl-3-oxo-heptanoyl-ACP ⇌ NADP + 6-methyl-3-hydroxy-heptanoyl-ACP in the cytosol. 6-methyl-3-oxo-heptanoyl-ACP:NADP+ oxidoreductase (EC 1.1.1.100), encoded by NC_009089_1_1214.
- H+ + NADPH + 8-methyl-3-oxo-nonanoyl-ACP ⇌ NADP + 8-methyl-3-hydroxy-nonanoyl-ACP in the cytosol. 8-methyl-3-oxo-nonanoyl-ACP:NADP+ oxidoreductase (EC 1.1.1.100), encoded by NC_009089_1_1214.
- H+ + NADPH + 10-methyl-3-oxo-undecanoyl-ACP ⇌ NADP + 10-methyl-3-hydroxy-undecanoyl-ACP in the cytosol. 10-methyl-3-oxo-undecanoyl-ACP:NADP+ oxidoreductase (EC 1.1.1.100), encoded by NC_009089_1_1214.
- H+ + NADPH + 12-methyl-3-oxo-tridecanoyl-ACP ⇌ NADP + 12-methyl-3-hydroxy-tridecanoyl-ACP in the cytosol. 12-methyl-3-oxo-tridecanoyl-ACP:NADP+ oxidoreductase (EC 1.1.1.100), encoded by NC_009089_1_1214.
- H+ + NADPH + 14-methyl-3-oxo-pentadecanoyl-ACP ⇌ NADP + 14-methyl-3-hydroxy-pentadecanoyl-ACP in the cytosol. 14-methyl-3-oxo-pentadecanoyl-ACP:NADP+ oxidoreductase (EC 1.1.1.100), encoded by NC_009089_1_1214.
- H+ + NADPH + 3-Oxooctodecanoyl-ACP ⇌ NADP + 3-Hydroxyoctodecanoyl-ACP in the cytosol. 3-Hydroxyoctodecanoyl-ACP:NADP+ oxidoreductase (EC 1.1.1.100), encoded by NC_009089_1_1214.
- H+ + NADH + trans-2,3-Dehydroacyl-[acyl-carrier protein] → NAD + Acyl-[acyl-carrier protein] in the cytosol. acyl-[acyl-carrier-protein]:NAD+ oxidoreductase (EC 1.3.1.9), encoded by NC_009089_1_1212.
- R-3-hydroxypalmitoyl-acyl-carrierprotein- ⇌ H2O + 2-Hexadecenoyl-[acyl-carrier protein] in the cytosol. (3R)-3-Hydroxypalmitoyl-[acyl-carrier protein] hydro-lyase (EC 4.2.1.59), encoded by NC_009089_1_138.
- H+ + NADH + (2E)-Octadecenoyl-[acp] → NAD + Stearoyl-[acyl-carrier protein] in the cytosol. rxn07579 (EC 1.3.1.9), encoded by NC_009089_1_1212.
- H+ + Malonyl-acyl-carrierprotein- + cis-dec-3-enoyl-[acyl-carrier protein] → CO2 + ACP + 3-oxo-cis-dodec-5-enoyl-[acyl-carrier protein] in the cytosol. 3-oxoacyl-[acyl-carrier-protein] synthase (n-C12:1) (EC 2.3.1.179, 2.3.1.41), encoded by NC_009089_1_1216.
- H+ + NADPH + 3-oxo-cis-dodec-5-enoyl-[acyl-carrier protein] ⇌ NADP + (R)-3-hydroxy-cis-dodec-5-enoyl-[acyl-carrier protein] in the cytosol. 3-oxoacyl-[acyl-carrier-protein] reductase (n-C12:1) (EC 1.1.1.100), encoded by NC_009089_1_1214.
- (R)-3-hydroxy-cis-dodec-5-enoyl-[acyl-carrier protein] → H2O + trans-3-cis-5-dodecenoyl-[acyl-carrier protein] in the cytosol. 3-hydroxyacyl-[acyl-carrier-protein] dehydratase (n-C12:1) (EC 4.2.1.59), encoded by NC_009089_1_138.
- H+ + NADH + trans-3-cis-5-dodecenoyl-[acyl-carrier protein] ⇌ NAD + cis-dodec-5-enoyl-[acyl-carrier protein] in the cytosol. enoyl-[acyl-carrier-protein] reductase (NADH) (n-C12:1) (EC 1.3.1.9), encoded by NC_009089_1_1212.
- H+ + Malonyl-acyl-carrierprotein- + cis-dodec-5-enoyl-[acyl-carrier protein] → CO2 + ACP + 3-oxo-cis-myristol-7-eoyl-[acyl-carrier protein] in the cytosol. 3-oxoacyl-[acyl-carrier-protein] synthase (n-C14:1) (EC 2.3.1.179, 2.3.1.41), encoded by NC_009089_1_1216.
- H+ + NADPH + 3-oxo-cis-myristol-7-eoyl-[acyl-carrier protein] ⇌ NADP + (R)-3-hydroxy-cis-myristol-7-eoyl-[acyl-carrier protein] in the cytosol. 3-oxoacyl-[acyl-carrier-protein] reductase (n-C14:1) (EC 1.1.1.100), encoded by NC_009089_1_1214.
- (R)-3-hydroxy-cis-myristol-7-eoyl-[acyl-carrier protein] → H2O + trans-3-cis-7-myristoleoyl-[acyl-carrier protein] in the cytosol. 3-hydroxyacyl-[acyl-carrier-protein] dehydratase (n-C14:1) (EC 4.2.1.59), encoded by NC_009089_1_138.
- H+ + NADH + trans-3-cis-7-myristoleoyl-[acyl-carrier protein] ⇌ NAD + Tetradecenoyl-ACP in the cytosol. enoyl-[acyl-carrier-protein] reductase (NADH) (n-C14:1) (EC 1.3.1.9), encoded by NC_009089_1_1212.
- H+ + Malonyl-acyl-carrierprotein- + Tetradecenoyl-ACP → CO2 + ACP + 3-oxo-cis-palm-9-eoyl-[acyl-carrier protein] in the cytosol. 3-oxoacyl-[acyl-carrier-protein] synthase (n-C16:1) (EC 2.3.1.179, 2.3.1.41), encoded by NC_009089_1_1216.
- H+ + NADPH + 3-oxo-cis-palm-9-eoyl-[acyl-carrier protein] ⇌ NADP + (R)-3-hydroxy-cis-palm-9-eoyl-[acyl-carrier protein] in the cytosol. 3-oxoacyl-[acyl-carrier-protein] reductase (n-C16:1) (EC 1.1.1.100), encoded by NC_009089_1_1214.
- (R)-3-hydroxy-cis-palm-9-eoyl-[acyl-carrier protein] → H2O + trans-3-cis-9-palmitoleoyl-[acyl-carrier protein] in the cytosol. 3-hydroxyacyl-[acyl-carrier-protein] dehydratase (n-C16:1) (EC 4.2.1.59), encoded by NC_009089_1_138.
- H+ + NADH + trans-3-cis-9-palmitoleoyl-[acyl-carrier protein] ⇌ NAD + Hexadecenoyl-ACP in the cytosol. enoyl-[acyl-carrier-protein] reductase (NADH) (n-C16:1) (EC 1.3.1.9), encoded by NC_009089_1_1212.
- H+ + Malonyl-acyl-carrierprotein- + Hexadecenoyl-ACP → CO2 + ACP + 3-oxo-cis-vacc-11-enoyl-[acyl-carrier protein] in the cytosol. 3-oxoacyl-[acyl-carrier-protein] synthase (n-C18:1) (EC 2.3.1.179, 2.3.1.41), encoded by NC_009089_1_1216.
- H+ + NADPH + 3-oxo-cis-vacc-11-enoyl-[acyl-carrier protein] ⇌ NADP + (R)-3-hydroxy-cis-vacc-11-enoyl-[acyl-carrier protein] in the cytosol. 3-oxoacyl-[acyl-carrier-protein] reductase (n-C18:1) (EC 1.1.1.100), encoded by NC_009089_1_1214.
- (R)-3-hydroxy-cis-vacc-11-enoyl-[acyl-carrier protein] → H2O + trans-3-cis-11-vacceoyl-[acyl-carrier protein] in the cytosol. 3-hydroxyacyl-[acyl-carrier-protein] dehydratase (n-C18:1) (EC 4.2.1.59), encoded by NC_009089_1_138.
- H+ + NADH + trans-3-cis-11-vacceoyl-[acyl-carrier protein] ⇌ NAD + Octadecenoyl-ACP in the cytosol. enoyl-[acyl-carrier-protein] reductase (NADH) (n-C18:1) (EC 1.3.1.9), encoded by NC_009089_1_1212.
- H+ + O2 + strcoa → H2O2 + (2E)-Octadecenoyl-CoA in the cytosol. acyl-CoA oxidase (octadecanoyl-CoA), peroxisomal (EC 1.3.3.6), encoded by NC_009089_1_1080 or NC_009089_1_2202 or NC_009089_1_819.
- O2 + Palmitoyl-CoA → H2O2 + (2E)-Hexadecenoyl-CoA in the cytosol. acyl-CoA oxidase (hexadecanoyl-CoA), peroxisomal (EC 1.3.3.6), encoded by NC_009089_1_1080 or NC_009089_1_2202 or NC_009089_1_819.
- O2 + Myristoyl-CoA → H2O2 + (2E)-Tetradecenoyl-CoA in the cytosol. acyl-CoA oxidase (EC 1.3.3.6), encoded by NC_009089_1_1080 or NC_009089_1_2202 or NC_009089_1_819.
- O2 + Lauroyl-CoA → H2O2 + (2E)-Dodecenoyl-CoA in the cytosol. acyl-CoA oxidase (dodecanoyl-CoA), peroxisomal (EC 1.3.3.6), encoded by NC_009089_1_1080 or NC_009089_1_2202 or NC_009089_1_819.
- O2 + Decanoyl-CoA → H2O2 + (2E)-Decenoyl-CoA in the cytosol. acyl-CoA oxidase (decanoyl-CoA), peroxisomal (EC 1.3.3.6), encoded by NC_009089_1_1080 or NC_009089_1_2202 or NC_009089_1_819.
- 12 H+ + 8 NADPH + 4 Malonyl-acyl-carrierprotein- + Iso-C6:0 ACP → 4 H2O + 4 CO2 + 8 NADP + 4 ACP + Iso-C14:0 ACP in the cytosol. b-ketoacyl synthetase (Iso-C14:0) (EC 2.3.1.179, 2.3.1.41), encoded by NC_009089_1_1216.
- 12 H+ + 8 NADPH + 4 Malonyl-acyl-carrierprotein- + Iso-C7:0 ACP → 4 H2O + 4 CO2 + 8 NADP + 4 ACP + iso-C15:0 ACP in the cytosol. b-ketoacyl synthetase (Iso-C15:0) (EC 2.3.1.179, 2.3.1.41), encoded by NC_009089_1_1216.
- 15 H+ + 10 NADPH + 5 Malonyl-acyl-carrierprotein- + Fatty Acid (n-C5:0 ACP) → 5 H2O + 5 CO2 + 10 NADP + 5 ACP + pentadecanoyl-ACP (n-C15:0ACP) in the cytosol. b-ketoacyl synthetase (C15:0) (EC 2.3.1.179, 2.3.1.41), encoded by NC_009089_1_1216.
- 15 H+ + 10 NADPH + 5 Malonyl-acyl-carrierprotein- + Iso-C6:0 ACP → 5 H2O + 5 CO2 + 10 NADP + 5 ACP + Iso-C16:0 ACP in the cytosol. b-ketoacyl synthetase (Iso-C16:0) (EC 2.3.1.179, 2.3.1.41), encoded by NC_009089_1_1216.
- 18 H+ + 12 NADPH + 6 Malonyl-acyl-carrierprotein- + Fatty Acid (n-C5:0 ACP) → 6 H2O + 6 CO2 + 12 NADP + 6 ACP + heptadecanoyl-ACP (n-C17:0ACP) in the cytosol. b-ketoacyl synthetase (C17:0) (EC 2.3.1.179, 2.3.1.41), encoded by NC_009089_1_1216.